# Cardiolipin Biosynthesis CL(i-13:0/i-14:0/i-21:0/a-15:0) (SMP0057810, PW058735)

Organism: Homo sapiens
Category: Metabolite Pathway / Disease

## Summary
Cardiolipin (CL) is an important component of the inner mitochondrial membrane where it constitutes about 20% of the total lipid composition. It is essential for the optimal function of numerous enzymes that are involved in mitochondrial energy metabolism. (Wikipedia) Cardiolipin biosynthesis occurs mainly in the mitochondria, but there also exists an alternative synthesis route for CDP-diacylglycerol that takes place in the endoplasmic reticulum. This second route may supplement this pathway. All membrane-localized enzymes are coloured dark green in the image. First, dihydroxyacetone phosphate (or glycerone phosphate) from glycolysis is used by the cytosolic enzyme glycerol-3-phosphate dehydrogenase [NAD(+)] to synthesize sn-glycerol 3-phosphate. Second, the mitochondrial outer membrane enzyme glycerol-3-phosphate acyltransferase esterifies an acyl-group to the sn-1 position of sn-glycerol 3-phosphate to form 1-acyl-sn-glycerol 3-phosphate (lysophosphatidic acid or LPA). Third, the enzyme 1-acyl-sn-glycerol-3-phosphate acyltransferase converts LPA into phosphatidic acid (PA or 1,2-diacyl-sn-glycerol 3-phosphate) by esterifying an acyl-group to the sn-2 position of the glycerol backbone. PA is then transferred to the inner mitochondrial membrane to continue cardiolipin synthesis. Fourth, magnesium-dependent phosphatidate cytidylyltransferase catalyzes the conversion of PA into CDP-diacylglycerol. Fifth, CDP-diacylglycerol--glycerol-3-phosphate 3-phosphatidyltransferase synthesizes phosphatidylglycerophosphate (PGP). Sixth, phosphatidylglycerophosphatase and protein-tyrosine phosphatase dephosphorylates PGP to form phosphatidylglycerol (PG). Last, cardiolipin synthase catalyzes the synthesis of cardiolipin by transferring a phosphatidyl group from a second CDP-diacylglycerol to PG. It requires a divalent metal cation cofactor. Newly synthesized cardiolipins undergo remodeling, a process carried out by the enzyme tafazzin. A mutated tafazzin gene disrupts this post-synthetic remodeling and causes Barth syndrome (BTHS), an X-linked human disease (PMID: 16973164). BTHS patients seem to lack acyl specificity and consequently, many potential cardiolipin species can exist (PMID: 16226238).

## Steps
1. NADH + Dihydroxyacetone phosphate + Hydrogen Ion => NAD + Glycerol 3-phosphate; enzyme: Glycerol-3-phosphate dehydrogenase [NAD(+)], cytoplasmic (GPD1)
2. Isotridecanoyl-CoA + Glycerol 3-phosphate => Coenzyme A + LPA(i-13:0/0:0); enzyme: Glycerol-3-phosphate acyltransferase 1, mitochondrial (GPAM)
3. LPA(i-13:0/0:0) + Isotetradecanoyl-CoA => Coenzyme A + PA(i-13:0/i-14:0); enzyme: 1-acyl-sn-glycerol-3-phosphate acyltransferase epsilon (AGPAT5)
4. Cytidine triphosphate + PA(i-13:0/i-14:0) => CDP-DG(i-13:0/i-14:0) + Pyrophosphate; enzyme: Phosphatidate cytidylyltransferase 2 (CDS2); EC 2.7.7.41
5. CDP-DG(i-13:0/i-14:0) + Glycerol 3-phosphate => Cytidine monophosphate + PGP(i-13:0/i-14:0); enzyme: CDP-diacylglycerol--glycerol-3-phosphate 3-phosphatidyltransferase, mitochondrial (PGS1); EC 2.7.8.5
6. Water + PGP(i-13:0/i-14:0) => Phosphate + PG(i-13:0/i-14:0); enzyme: Phosphatidylglycerophosphatase and protein-tyrosine phosphatase 1 (PTPMT1)
7. PG(i-13:0/i-14:0) + CDP-DG(i-21:0/a-15:0) => Cytidine monophosphate + CL(i-13:0/i-14:0/i-21:0/a-15:0); enzyme: Cardiolipin synthase (CRLS1)

## Linked pathways
Glycolysis via Dihydroxyacetone phosphate

## Proteins
Phosphatidate cytidylyltransferase 2 (CDS2, O95674); Cardiolipin synthase (CRLS1, Q9UJA2); CDP-diacylglycerol--glycerol-3-phosphate 3-phosphatidyltransferase, mitochondrial (PGS1, Q32NB8); Glycerol-3-phosphate acyltransferase 1, mitochondrial (GPAM, Q9HCL2); Glycerol-3-phosphate dehydrogenase [NAD(+)], cytoplasmic (GPD1, P21695); Phosphatidylglycerophosphatase and protein-tyrosine phosphatase 1 (PTPMT1, Q8WUK0); 1-acyl-sn-glycerol-3-phosphate acyltransferase epsilon (AGPAT5, Q9NUQ2)

## Metabolites
CDP-DG(i-13:0/i-14:0); CDP-DG(i-21:0/a-15:0); CL(i-13:0/i-14:0/i-21:0/a-15:0); Coenzyme A; Cytidine monophosphate; Cytidine triphosphate; Dihydroxyacetone phosphate; Glycerol 3-phosphate; Hydrogen Ion; Isotetradecanoyl-CoA; Isotridecanoyl-CoA; LPA(i-13:0/0:0); NAD; NADH; PA(i-13:0/i-14:0); PG(i-13:0/i-14:0); PGP(i-13:0/i-14:0); Phosphate; Pyrophosphate; Water

## References
PMID 16678169, PMID 21173190, PMID 22409430, PMID 18238778, PMID 16460752, PMID 24549054, PMID 7772607, PMID 14702039, PMID 17974005